Phenylalanine, tyrosine and tryptophan biosynthesis - Streptococcus dysgalactiae subsp. equisimilis ATCC 12394
KEGG pathway sdg00400
Organism: Streptococcus dysgalactiae subsp. equisimilis ATCC 12394 (Prokaryotes > Bacteria > Bacilli > Streptococcus)
Genes are placed on KEGG's reference pathway by orthology. The organism may not use every step.
Class: Metabolism > Amino acid metabolism

## Shikimate pathway, phosphoenolpyruvate + erythrose-4P => chorismate (module M00022, partly present)
Step 1: Phosphoenolpyruvate + D-Erythrose 4-phosphate => 2-Dehydro-3-deoxy-D-arabino-heptonate 7-phosphate. Phosphoenolpyruvate + D-Erythrose 4-phosphate + H2O <=> 2-Dehydro-3-deoxy-D-arabino-heptonate 7-phosphate + Orthophosphate (R01826, EC 2.5.1.54). Catalysed by 3-deoxy-7-phosphoheptulonate synthase: SDE12394_08190.
Step 2: 2-Dehydro-3-deoxy-D-arabino-heptonate 7-phosphate => 3-Dehydroquinate. 2-Dehydro-3-deoxy-D-arabino-heptonate 7-phosphate <=> 3-Dehydroquinate + Orthophosphate (R03083, EC 4.2.3.4). Catalysed by 3-dehydroquinate synthase: aroB (SDE12394_08195).
Step 3: 3-Dehydroquinate <=> 3-Dehydroshikimate. 3-Dehydroquinate <=> 3-Dehydroshikimate + H2O (R03084, EC 4.2.1.10). Catalysed by 3-dehydroquinate dehydratase I: aroD (SDE12394_04180).
Step 4: 3-Dehydroshikimate <=> Shikimate. Reaction R02413. No gene is listed for this step.
Step 5: Shikimate => Shikimate 3-phosphate. ATP + Shikimate <=> ADP + Shikimate 3-phosphate (R02412, EC 2.7.1.71). Catalysed by shikimate kinase: aroK (SDE12394_07255).
Step 6: Shikimate 3-phosphate <=> 5-O-(1-Carboxyvinyl)-3-phosphoshikimate. Phosphoenolpyruvate + Shikimate 3-phosphate <=> Orthophosphate + 5-O-(1-Carboxyvinyl)-3-phosphoshikimate (R03460, EC 2.5.1.19). Catalysed by 3-phosphoshikimate 1-carboxyvinyltransferase: SDE12394_07260.
Step 7: 5-O-(1-Carboxyvinyl)-3-phosphoshikimate => Chorismate. 5-O-(1-Carboxyvinyl)-3-phosphoshikimate <=> Chorismate + Orthophosphate (R01714, EC 4.2.3.5). Catalysed by chorismate synthase: SDE12394_04185.

## Further reactions
  Chorismate => Anthranilate. Chorismate + Ammonia <=> Anthranilate + Pyruvate + H2O (R00985, EC 4.1.3.27). Catalysed by anthranilate synthase component II: SDE12394_00920.
  Chorismate => Anthranilate. Chorismate + L-Glutamine <=> Anthranilate + Pyruvate + L-Glutamate (R00986, EC 4.1.3.27). Catalysed by anthranilate synthase component II: SDE12394_00920.
  Chorismate <=> Prephenate (R01715, EC 5.4.99.5). Catalysed by chorismate mutase: SDE12394_03740.
